Alanine, aspartate and glutamate metabolism in Chlamydia pneumoniae
Subsystem of 83558.19 (emmamglass/PATHGENN), a genome-scale metabolic model of Chlamydia pneumoniae. It holds 8 reactions and 4 genes.
The model file names no subsystems; reactions are grouped by the subsystem or pathway that their identifiers have in BiGG, VMH, KEGG or MetaCyc, so a group may be only a fragment of its pathway.
Identifiers like hgn:E6W36_08880 are KEGG genes, often of other species, which seem to stand in for this genome's matching genes.

1. 2-Oxosuccinamate amidohydrolase, EC 3.5.1.-, 3.5.1.3
   2-Oxosuccinamate + H2O <-> NH3 + Oxaloacetate  (cytosol)
   Genes: hgn:E6W36_08880

2. 2-oxoglutarate-glutamate aminotransferase, EC 2.6.1.1
   2-Oxoglutarate + L-Aspartate <-> L-Glutamate + Oxaloacetate  (cytosol)
   Genes: cpn:CPn0740

3. Glucosamine--Fructose-6-Phosphate Aminotransferase (Isomerizing), EC 2.6.1.16
   L-Glutamine + D-fructose-6-phosphate <-> D-Glucosamine phosphate + L-Glutamate  (cytosol)
   Genes: cpn:CPn0968

4. L-glutamate:NAD+ oxidoreductase (transaminating), EC 1.4.1.14
   2 L-Glutamate + NAD -> 2-Oxoglutarate + L-Glutamine + NADH + H+  (cytosol)

5. 2-Oxoglutaramate amidohydrolase, EC 3.5.1.-, 3.5.1.111, 3.5.1.3
   2-Oxoglutaramate + H2O <-> NH3 + 2-Oxoglutarate  (cytosol)
   Genes: hgn:E6W36_08880

6. GLUN, EC 3.5.1.2, 3.5.1.38, 6.3.5.4
   H2O + L-Glutamine -> NH3 + L-Glutamate  (cytosol)
   Genes: haxi:HAALTHF_04080n

7. L-Glutamine:pyruvate aminotransferase, EC 2.6.1.15
   Pyruvate + L-Glutamine -> L-Alanine + 2-Oxoglutaramate  (cytosol)

8. (S)-1-Pyrroline-5-Carboxylate:Nad+ Oxidoreductase, EC 1.5.1.12
   1-Pyrroline-5-carboxylate + 2 H2O + NAD -> NADH + L-Glutamate + H+  (cytosol)